Path2Models BMID000000141764: Butanoate metabolism
Organism: Pelobacter carbinolicus (strain DSM 2380 / Gra Bd 1)
16 reactions and 28 genes.
The model assigns no subsystems; reactions are grouped by the KEGG pathway of their KEGG reaction, so a group may be only a fragment of its pathway. Arrows are two-way because the pipeline did not curate directions.

- 2 H(+) + NADH(2-) + succinate(2-) ⇌ 4-oxobutanoate + H2O + NAD(+) in the intracellular. Succinate-semialdehyde:NAD+ oxidoreductase (EC 1.2.1.16, 1.2.1.24), encoded by Pcar_1074.
- H(+) + NADH(2-) + butanoyl-CoA ⇌ butanal + CoA + NAD(+) in the intracellular. butanal:NAD+ oxidoreductase (CoA-acylating) (EC 1.2.1.10, 1.2.1.57), encoded by Pcar_2758.
- H(+) + NADH(2-) + butanal ⇌ butan-1-ol + NAD(+) in the intracellular. R03544 (EC 1.1.1.-), encoded by Pcar_1085 or Pcar_1095.
- H(+) + butanal + NADPH ⇌ butan-1-ol + NADP(+) in the intracellular. R03545 (EC 1.1.1.-), encoded by Pcar_1085 or Pcar_1095.
- 2 H(+) + succinate(2-) + NADPH ⇌ 4-oxobutanoate + H2O + NADP(+) in the intracellular. Succinate-semialdehyde:NADP+ oxidoreductase (EC 1.2.1.16, 1.2.1.79), encoded by Pcar_1074.
- H(+) + acetoacetyl-CoA(4-) + NADPH ⇌ (S)-3-hydroxybutanoyl-CoA(4-) + NADP(+) in the intracellular. (S)-3-Hydroxybutanoyl-CoA:NADP+ oxidoreductase (EC 1.1.1.157, 1.1.1.35), encoded by Pcar_0349.
- H(+) + NADH(2-) + acetoacetyl-CoA(4-) ⇌ (S)-3-hydroxybutanoyl-CoA(4-) + NAD(+) in the intracellular. (S)-3-Hydroxybutanoyl-CoA:NAD+ oxidoreductase (EC 1.1.1.157, 1.1.1.211, 1.1.1.35), encoded by Pcar_0349.
- H(+) + NADH(2-) + (R)-acetoin ⇌ (R,R)-butane-2,3-diol + NAD(+) in the intracellular. (R,R)-Butane-2,3-diol:NAD+ oxidoreductase (EC 1.1.1.4), encoded by Pcar_0903 or Pcar_2068.
- H(+) + NADH(2-) + butane-2,3-dione ⇌ (R)-acetoin + NAD(+) in the intracellular. (R)-Acetoin:NAD+ oxidoreductase (EC 1.1.1.303, 1.1.1.4, 1.1.1.5), encoded by Pcar_0903 or Pcar_2068.
- H(+) + 2-acetyllactate ⇌ CO(2) + (R)-acetoin in the intracellular. 2-Acetolactate carboxy-lyase (EC 4.1.1.5), encoded by Pcar_2457.
- H(+) + CO(2) + reduced ferredoxin + acetyl-CoA(4-) ⇌ CoA + oxidized ferredoxin + pyruvate in the intracellular. pyruvate:ferredoxin 2-oxidoreductase (CoA-acetylating) (EC 1.2.7.-, 1.2.7.1), encoded by Pcar_1238 or Pcar_1239 or Pcar_1240 or Pcar_0343 or Pcar_0344 or Pcar_0345 or Pcar_0347 or Pcar_0937 or Pcar_1397 or Pcar_1486 or Pcar_0377 or Pcar_1034.
- H(+) + 2 pyruvate ⇌ CO(2) + 2-acetyllactate in the intracellular. pyruvate:pyruvate acetaldehydetransferase (decarboxylating) (EC 2.2.1.6, 4.1.3.18), encoded by Pcar_1121 or Pcar_1909 or Pcar_1910.
- CoA + pyruvate ⇌ acetyl-CoA(4-) + formate in the intracellular. Acetyl-CoA:formate C-acetyltransferase (EC 1.97.1.4, 2.3.1.54), encoded by Pcar_0937 or Pcar_1397 or Pcar_0343 or Pcar_0344 or Pcar_0345 or Pcar_0347 or Pcar_1238 or Pcar_1239 or Pcar_1240 or Pcar_1486.
- H(+) + acetoacetyl-CoA(4-) + NADPH ⇌ (R)-3-hydroxybutanoyl-CoA(4-) + NADP(+) in the intracellular. (R)-3-Hydroxybutanoyl-CoA:NADP+ oxidoreductase (EC 1.1.1.36), encoded by Pcar_1120.
- ATP + butyrate ⇌ butanoyl phosphate(2-) + ADP in the intracellular. ATP:butanoate 1-phosphotransferase (EC 2.7.2.7), encoded by Pcar_2852.
- succinate(2-) + Ubiquinone ⇌ Ubiquinol + fumarate(2-) in the intracellular. Succinate:ubiquinone oxidoreductase (EC 1.3.5.1), encoded by Pcar_0444 or Pcar_0445 or Pcar_0446.

Genes: Pcar_1238, Pcar_1239, Pcar_1240, Pcar_0343, Pcar_0344, Pcar_0345, Pcar_0347, Pcar_0937, Pcar_1397, Pcar_1486, Pcar_0377, Pcar_1034, Pcar_1074, Pcar_1121, Pcar_1909, Pcar_1910, Pcar_0349, Pcar_1120, Pcar_2758, Pcar_1085, Pcar_1095, Pcar_2852, Pcar_2457, Pcar_0903, Pcar_2068, Pcar_0444, Pcar_0445, Pcar_0446